One subsystem of phaeogem Thalassiosira pseudonana, a genome-scale metabolic model of Thalassiosira pseudonana: 8 reactions and 15 genes.

- D-ribulose 5-phosphate -> H+ + formate + 1-deoxy-L-glycero-tetrulose 4-phosphate in the cytosol. 3,4-Dihydroxy-2-butanone 4-phosphate synthase, encoded by (THAPSDRAFT_34266) or (THAPSDRAFT_28100) or (THAPSDRAFT_33619) or (THAPSDRAFT_8679) or (THAPSDRAFT_269763) or (THAPSDRAFT_32510) or (THAPSDRAFT_268695).
- 5-amino-6-(D-ribitylamino)uracil + 1-deoxy-L-glycero-tetrulose 4-phosphate -> H+ + 6,7-dimethyl-8-(1-D-ribityl)lumazine + phosphate + 2 H2O in the cytosol. 6,7-Dimethyl-8-(1-D-ribityl)lumazine:6,7-dimethyl-8-(1-D-ribityl), encoded by THAPSDRAFT_19311.
- 2 6,7-dimethyl-8-(1-D-ribityl)lumazine + H+ -> 5-amino-6-(D-ribitylamino)uracil + riboflavin in the cytosol. 6,7-Dimethyl-8-(1-D-ribityl)lumazine:6,7-dimethyl-8-(1-D-ribityl), encoded by (THAPSDRAFT_32510) or (THAPSDRAFT_19311).
- ATP + riboflavin -> FMN + ADP + H+ in the cytosol. riboflavin kinase/FAD synthetase, encoded by (THAPSDRAFT_5175) or (THAPSDRAFT_269490) or (THAPSDRAFT_24082).
- FMN + ATP + H+ <-> FAD + diphosphate in the cytosol. riboflavin kinase/FAD synthetase, encoded by (THAPSDRAFT_31599) or (THAPSDRAFT_5175) or (THAPSDRAFT_269490).
- 4 H2O + GTP -> 3 H+ + 2 phosphate + 2,5-diamino-6-(5-phospho-D-ribosylamino)pyrimidin-4(3H)-one + formate in the cytosol. 3,4-Dihydroxy-2-butanone, synthase, encoded by (THAPSDRAFT_269763) or (THAPSDRAFT_34266) or (THAPSDRAFT_28100) or (THAPSDRAFT_32510) or (THAPSDRAFT_33619) or (THAPSDRAFT_268695) or (THAPSDRAFT_268256) or (THAPSDRAFT_8679).
- H+ + 2,5-diamino-6-(5-phospho-D-ribitylamino)pyrimidin-4(3H)-one + H2O -> 5-amino-6-(5-phospho-D-ribitylamino)uracil + ammonium in the cytosol. 2,5-diamino-6-(5-phosphoribitylamino)pyrimidin-4(3H)-one deaminase, encoded by (THAPSDRAFT_269763) or (THAPSDRAFT_21141) or (THAPSDRAFT_8679).
- 5-amino-6-(5-phospho-D-ribitylamino)uracil + H2O -> 5-amino-6-(D-ribitylamino)uracil + phosphate in the cytosol. pyrimidine phosphatase, encoded by THAPSDRAFT_11739.

Genes: THAPSDRAFT_34266, THAPSDRAFT_28100, THAPSDRAFT_33619, THAPSDRAFT_8679, THAPSDRAFT_269763, THAPSDRAFT_32510, THAPSDRAFT_268695, THAPSDRAFT_31599, THAPSDRAFT_5175, THAPSDRAFT_269490, THAPSDRAFT_268256, THAPSDRAFT_19311, THAPSDRAFT_24082, THAPSDRAFT_11739, THAPSDRAFT_21141

Subsystem: flavin biosynthesis III (fungi)